A KEGG organism pathway
Organism: Bifidobacterium breve ACS-071-V-Sch8b (Prokaryotes > Bacteria > Actinomycetota > Bifidobacterium) (part 4 of 4)
Genes are placed on KEGG's reference pathway by orthology. The organism may not use every step.

## Further reactions
Undecaprenyl-diphospho-N-acetylmuramoyl-L-alanyl-D-glutamyl-meso-2,6-diaminopimeloyl-D-alanyl-D-alanine <=> Undecaprenyl-diphospho-N-acetylmuramoyl-(N-acetylglucosamine)-L-alanyl-D-glutamyl-meso-2,6-diaminopimeloyl-D-alanyl-D-alanine. Undecaprenyl-diphospho-N-acetylmuramoyl-L-alanyl-D-glutamyl-meso-2,6-diaminopimeloyl-D-alanyl-D-alanine + UDP-N-acetyl-alpha-D-glucosamine <=> Undecaprenyl-diphospho-N-acetylmuramoyl-(N-acetylglucosamine)-L-alanyl-D-glutamyl-meso-2,6-diaminopimeloyl-D-alanyl-D-alanine + UDP (R05032, EC 2.4.1.227). Catalysed by UDP-N-acetylglucosamine--N-acetylmuramyl-(pentapeptide) pyrophosphoryl-undecaprenol N-acetylglucosamine transferase: HMPREF9228_0612.
Sucrose <=> D-Glucose + D-Fructose. Sucrose + H2O <=> D-Fructose + D-Glucose (R00801, EC 3.2.1.10, 3.2.1.20, 3.2.1.26). Catalysed by oligo-1,6-glucosidase: HMPREF9228_1339, HMPREF9228_1954; alpha-glucosidase: HMPREF9228_0111, HMPREF9228_0117; beta-fructofuranosidase: HMPREF9228_0546.
Sucrose <=> D-Glucose 1-phosphate. Sucrose + Orthophosphate <=> D-Fructose + D-Glucose 1-phosphate (R00803, EC 2.4.1.7). Catalysed by sucrose phosphorylase: gtfA (HMPREF9228_0103).
Cellobiose <=> D-Glucose. Cellobiose + H2O <=> 2 D-Glucose (R00306, EC 3.2.1.21). Catalysed by beta-glucosidase: HMPREF9228_1477, HMPREF9228_1487, HMPREF9228_1998, HMPREF9228_2002; beta-glucosidase: HMPREF9228_1266, HMPREF9228_1715.
Cellodextrin <=> Cellobiose. Cellodextrin + (n-2) H2O <=> (n-2) D-Glucose + Cellobiose (R02887, EC 3.2.1.21). Catalysed by beta-glucosidase: HMPREF9228_1477, HMPREF9228_1487, HMPREF9228_1998, HMPREF9228_2002; beta-glucosidase: HMPREF9228_1266, HMPREF9228_1715.
1,3-beta-D-Glucan <=> D-Glucose. 1,3-beta-D-Glucan + H2O <=> D-Glucose + 1,3-beta-D-Glucan (R00308, EC 3.2.1.58). Catalysed by glucan 1,3-beta-glucosidase: HMPREF9228_1484.
beta-D-Glucoside <=> D-Glucose. beta-D-Glucoside + H2O <=> D-Glucose + ROH (R03527, EC 3.2.1.21). Catalysed by beta-glucosidase: HMPREF9228_1477, HMPREF9228_1487, HMPREF9228_1998, HMPREF9228_2002; beta-glucosidase: HMPREF9228_1266, HMPREF9228_1715.
D-Glucuronolactone <=> D-Glucarate. D-Glucuronolactone + NAD+ + 2 H2O <=> D-Glucarate + NADH + H+ (R02957, EC 1.2.1.3). Catalysed by aldehyde dehydrogenase (NAD+): HMPREF9228_1307.
O-Succinyl-L-homoserine <=> 2-Oxobutanoate. O-Succinyl-L-homoserine + H2O <=> 2-Oxobutanoate + Succinate + Ammonia (R00999, EC 2.5.1.48). Catalysed by cystathionine gamma-synthase: HMPREF9228_1357.
O-Succinyl-L-homoserine <=> L-Homocysteine. O-Succinyl-L-homoserine + Hydrogen sulfide <=> L-Homocysteine + Succinate (R01288, EC 2.5.1.48). Catalysed by cystathionine gamma-synthase: HMPREF9228_1357.
Indole-3-acetaldehyde <=> Indole-3-acetate. Indole-3-acetaldehyde + NAD+ + H2O <=> Indole-3-acetate + NADH + H+ (R02678, EC 1.2.1.3). Catalysed by aldehyde dehydrogenase (NAD+): HMPREF9228_1307.
Nicotinate D-ribonucleotide <=> Nicotinate. Nicotinate D-ribonucleotide + Diphosphate + ADP + Orthophosphate <=> Nicotinate + 5-Phospho-alpha-D-ribose 1-diphosphate + ATP + H2O + H+ (R01724, EC 6.3.4.21). Catalysed by nicotinate phosphoribosyltransferase: pncB (HMPREF9228_0414).
Nicotinate <=> Nicotinamide. Nicotinamide + H2O <=> Nicotinate + Ammonia (R01268, EC 3.5.1.19). Catalysed by nicotinamidase/pyrazinamidase: HMPREF9228_0987.
Nicotinate D-ribonucleotide <=> Deamino-NAD+. Deamino-NAD+ + H2O <=> AMP + Nicotinate D-ribonucleotide (R03004, EC 3.6.1.22). Catalysed by NAD+ diphosphatase: HMPREF9228_1417.
NAD+ <=> NADP+. ATP + NAD+ <=> ADP + NADP+ (R00104, EC 2.7.1.23). Catalysed by NAD+ kinase: HMPREF9228_1154.
NAD+ <=> Nicotinamide. NAD+ + Histone N6-acetyl-L-lysine + H2O <=> Nicotinamide + Histone-L-lysine + O-Acetyl-ADP-ribose + H+ (R10633, EC 2.3.1.286). Catalysed by NAD-dependent protein deacetylase/lipoamidase: HMPREF9228_1952.
NAD+ <=> Nicotinamide. NAD+ + Protein N6-acetyl-L-lysine + H2O <=> Nicotinamide + Protein lysine + O-Acetyl-ADP-ribose + H+ (R10634, EC 2.3.1.286). Catalysed by NAD-dependent protein deacetylase/lipoamidase: HMPREF9228_1952.
NAD+ <=> NADP+. NADPH + NAD+ + H+ <=> NADP+ + NADH + H+ (R13176, EC 7.1.1.1). Catalysed by proton-translocating NAD(P)+ transhydrogenase subunit alpha: HMPREF9228_0939, HMPREF9228_0940; proton-translocating NAD(P)+ transhydrogenase subunit beta: HMPREF9228_0938.
dGDP <=> dGTP. dGTP + Pyruvate <=> dGDP + Phosphoenolpyruvate (R01858, EC 2.7.1.40). Catalysed by pyruvate kinase: pyk.
dGDP <=> dGMP. ATP + dGMP <=> ADP + dGDP (R02090, EC 2.7.4.8). Catalysed by guanylate kinase: gmk.
L-Alanine <=> D-Alanine (R00401, EC 5.1.1.1). Catalysed by alanine racemase: alr (HMPREF9228_1352).
Indole <=> L-Tryptophan. L-Serine + Indole <=> L-Tryptophan + H2O (R00674, EC 4.2.1.20). Catalysed by tryptophan synthase alpha chain: trpA; tryptophan synthase beta chain: trpB.
Pyridoxamine phosphate <=> Pyridoxamine. ATP + Pyridoxamine <=> ADP + Pyridoxamine phosphate (R02493, EC 2.7.1.35). Catalysed by pyridoxine kinase: HMPREF9228_1043.
Thiamine <=> 5-(2-Hydroxyethyl)-4-methylthiazole + 4-Amino-5-hydroxymethyl-2-methylpyrimidine. Thiamine + H2O <=> 4-Amino-5-hydroxymethyl-2-methylpyrimidine + 5-(2-Hydroxyethyl)-4-methylthiazole + H+ (R02133, EC 3.5.99.2). Catalysed by thiaminase (transcriptional activator TenA): HMPREF9228_0903.
4-Amino-5-aminomethyl-2-methylpyrimidine <=> 4-Amino-5-hydroxymethyl-2-methylpyrimidine. 4-Amino-5-aminomethyl-2-methylpyrimidine + H2O <=> 4-Amino-5-hydroxymethyl-2-methylpyrimidine + Ammonia (R09993, EC 3.5.99.2). Catalysed by thiaminase (transcriptional activator TenA): HMPREF9228_0903.
dTTP <=> dTMP. dTTP + H2O <=> dTMP + Diphosphate (R11323, EC 3.6.1.-). Catalysed by nucleoside triphosphate pyrophosphatase: HMPREF9228_1829.
Biotin <=> Biotinyl-5'-AMP. ATP + Biotin <=> Diphosphate + Biotinyl-5'-AMP (R01074, EC 6.3.4.15). Catalysed by BirA family transcriptional regulator, biotin operon repressor / biotin---[acetyl-CoA-carboxylase] ligase: HMPREF9228_1801.
Biotinyl-5'-AMP <=> Holo-[carboxylase]. Biotinyl-5'-AMP + Apo-[carboxylase] <=> AMP + Holo-[carboxylase] (R05145, EC 6.3.4.15). Catalysed by BirA family transcriptional regulator, biotin operon repressor / biotin---[acetyl-CoA-carboxylase] ligase: HMPREF9228_1801.
HCO3- <=> CO2. HCO3- + H+ <=> CO2 + H2O (R10092, EC 4.2.1.1). Catalysed by carbonic anhydrase: cah (HMPREF9228_0022).
ADP-glucose <=> alpha-Maltose 1-phosphate. ADP-glucose + D-Glucose 1-phosphate <=> ADP + alpha-Maltose 1-phosphate (R11530, EC 2.4.1.342). Catalysed by alpha-maltose-1-phosphate synthase: glgA (HMPREF9228_0920).
alpha-Maltose 1-phosphate <=> Amylose. alpha-Maltose 1-phosphate + Amylose(n) <=> Orthophosphate + Amylose(n+2) (R09994, EC 2.4.99.16). Catalysed by starch synthase (maltosyl-transferring): HMPREF9228_0318.
Starch <=> Dextrin. Starch <=> Dextrin + Maltose (R02112, EC 3.2.1.133). Catalysed by cyclomaltodextrinase / maltogenic alpha-amylase / neopullulanase: HMPREF9228_1003.
Cyclomaltodextrin <=> Maltodextrin. Cyclomaltodextrin + H2O <=> Maltodextrin (R03122, EC 3.2.1.54). Catalysed by cyclomaltodextrinase / maltogenic alpha-amylase / neopullulanase: HMPREF9228_1003.
Maltodextrin <=> Maltose. Maltodextrin + H2O <=> Maltose (R11262, EC 3.2.1.133). Catalysed by cyclomaltodextrinase / maltogenic alpha-amylase / neopullulanase: HMPREF9228_1003.
Maltose <=> D-Glucose. Maltose + H2O <=> 2 D-Glucose (R00028, EC 3.2.1.20). Catalysed by alpha-glucosidase: HMPREF9228_0111, HMPREF9228_0117.
Maltose <=> D-Glucose. Amylose + n D-Glucose <=> n Maltose (R05196, EC 2.4.1.25). Catalysed by 4-alpha-glucanotransferase: malQ.
Tetrahydrobiopterin <=> 7,8-Dihydrobiopterin. Tetrahydrobiopterin + NADP+ <=> 7,8-Dihydrobiopterin + NADPH + H+ (R11765, EC 1.5.1.3). Catalysed by dihydrofolate reductase: folA.
Naringenin <=> Naringenin 7-O-beta-D-glucoside. Naringenin 7-O-beta-D-glucoside + H2O <=> Naringenin + beta-D-Glucose (R13081, EC 3.2.1.21). Catalysed by beta-glucosidase: HMPREF9228_1477, HMPREF9228_1487, HMPREF9228_1998, HMPREF9228_2002; beta-glucosidase: HMPREF9228_1266, HMPREF9228_1715.
(S)-4-Hydroxymandelonitrile <=> Dhurrin. Dhurrin + H2O <=> (S)-4-Hydroxymandelonitrile + beta-D-Glucose (R10035, EC 3.2.1.21). Catalysed by beta-glucosidase: HMPREF9228_1477, HMPREF9228_1487, HMPREF9228_1998, HMPREF9228_2002; beta-glucosidase: HMPREF9228_1266, HMPREF9228_1715.
Galactosylceramide <=> GM4. Galactosylceramide + N-Acetylneuraminate <=> GM4 + H2O (R04018, EC 3.2.1.18). Catalysed by sialidase-1: HMPREF9228_0182.
Propanoate <=> Propanoyl phosphate. ATP + Propanoate <=> ADP + Propanoyl phosphate (R01353, EC 2.7.2.1). Catalysed by acetate kinase: ackA.
myo-Inositol 4-phosphate <=> myo-Inositol. myo-Inositol 4-phosphate + H2O <=> myo-Inositol + Orthophosphate (R01186, EC 3.1.3.25). Catalysed by myo-inositol-1(or 4)-monophosphatase: HMPREF9228_0489.
4-Aminobutyraldehyde <=> 4-Aminobutanoate. 4-Aminobutyraldehyde + NADP+ + H2O <=> 4-Aminobutanoate + NADPH + H+ (R01986, EC 1.2.1.3). Catalysed by aldehyde dehydrogenase (NAD+): HMPREF9228_1307.
4-Aminobutyraldehyde <=> 4-Aminobutanoate. 4-Aminobutyraldehyde + NAD+ + H2O <=> 4-Aminobutanoate + NADH + H+ (R02549, EC 1.2.1.3). Catalysed by aldehyde dehydrogenase (NAD+): HMPREF9228_1307.
3,4-Dihydroxymandelaldehyde <=> 3,4-Dihydroxyphenylethyleneglycol. 3,4-Dihydroxyphenylethyleneglycol + NAD+ <=> 3,4-Dihydroxymandelaldehyde + NADH + H+ (R04880, EC 1.1.1.1). Catalysed by acetaldehyde dehydrogenase / alcohol dehydrogenase: HMPREF9228_1699.
UDP-L-arabinose <=> UDP-L-arabinofuranose (R09009, EC 5.4.99.9). Catalysed by UDP-galactopyranose mutase: glf.
Lactose <=> alpha-D-Glucose + D-Galactose. Lactose + H2O <=> alpha-D-Glucose + D-Galactose (R01678, EC 3.2.1.23). Catalysed by beta-galactosidase: HMPREF9228_0010, HMPREF9228_1601; evolved beta-galactosidase subunit alpha: HMPREF9228_1757; evolved beta-galactosidase subunit beta: HMPREF9228_1756.
Raffinose <=> Sucrose. Raffinose + H2O <=> D-Galactose + Sucrose (R01103, EC 3.2.1.22). Catalysed by alpha-galactosidase: HMPREF9228_0308, HMPREF9228_1959.
Raffinose <=> Melibiose. Raffinose + H2O <=> Melibiose + D-Fructose (R02410, EC 3.2.1.26). Catalysed by beta-fructofuranosidase: HMPREF9228_0546.
Melibiose <=> D-Glucose. Melibiose + H2O <=> D-Galactose + D-Glucose (R01101, EC 3.2.1.22). Catalysed by alpha-galactosidase: HMPREF9228_0308, HMPREF9228_1959.
Stachyose <=> D-Gal alpha 1->6D-Gal alpha 1->6D-Glucose. Stachyose + H2O <=> D-Gal alpha 1->6D-Gal alpha 1->6D-Glucose + D-Fructose (R03635, EC 3.2.1.26). Catalysed by beta-fructofuranosidase: HMPREF9228_0546.
D-Gal alpha 1->6D-Gal alpha 1->6D-Glucose <=> D-Galactose. D-Gal alpha 1->6D-Gal alpha 1->6D-Glucose + H2O <=> D-Galactose + Melibiose (R05549, EC 3.2.1.22). Catalysed by alpha-galactosidase: HMPREF9228_0308, HMPREF9228_1959.
Raffinose <=> Stachyose. Stachyose + H2O <=> Raffinose + D-Galactose (R03634, EC 3.2.1.22). Catalysed by alpha-galactosidase: HMPREF9228_0308, HMPREF9228_1959.
sn-Glycerol 3-phosphate <=> Glycerol. sn-Glycerol 3-phosphate + H2O <=> Glycerol + Orthophosphate (R00841, EC 3.1.3.21). Catalysed by glycerol-1-phosphatase: HMPREF9228_1159.
sn-Glycerol 3-phosphate <=> Glycerone phosphate. sn-Glycerol 3-phosphate + NAD+ <=> Glycerone phosphate + NADH + H+ (R00842, EC 1.1.1.94). Catalysed by glycerol-3-phosphate dehydrogenase (NAD(P)+): gpsA (HMPREF9228_0340).
sn-Glycerol 3-phosphate <=> Glycerone phosphate. sn-Glycerol 3-phosphate + NADP+ <=> Glycerone phosphate + NADPH + H+ (R00844, EC 1.1.1.94). Catalysed by glycerol-3-phosphate dehydrogenase (NAD(P)+): gpsA.
1,2-Diacyl-sn-glycerol <=> 1,2-Diacyl-3-alpha-D-glucosyl-sn-glycerol. UDP-glucose + 1,2-Diacyl-sn-glycerol <=> UDP + 1,2-Diacyl-3-alpha-D-glucosyl-sn-glycerol (R10850, EC 2.4.1.337). Catalysed by 1,2-diacylglycerol 3-alpha-glucosyltransferase: HMPREF9228_1288.
N-Acetyl-D-glucosamine 6-phosphate <=> D-Glucosamine 6-phosphate. N-Acetyl-D-glucosamine 6-phosphate + H2O <=> D-Glucosamine 6-phosphate + Acetate (R02059, EC 3.5.1.25). Catalysed by N-acetylglucosamine-6-phosphate deacetylase: nagA (HMPREF9228_0623), HMPREF9228_1013.
N-Acetyl-D-glucosamine 6-phosphate <=> N-Acetyl-D-mannosamine 6-phosphate (R02087, EC 5.1.3.9). Catalysed by N-acylglucosamine-6-phosphate 2-epimerase: HMPREF9228_0173.
Ethylene glycol <=> Glycolaldehyde. Ethylene glycol + NAD+ <=> Glycolaldehyde + NADH + H+ (R01781, EC 1.1.1.77). Catalysed by lactaldehyde reductase: fucO (HMPREF9228_1556).
Taurocholate <=> Cholic acid. Taurocholate + H2O <=> Cholic acid + Taurine (R02797, EC 3.5.1.24). Catalysed by choloylglycine hydrolase: HMPREF9228_0895.
Glycocholate <=> Cholic acid. Glycocholate + H2O <=> Cholic acid + Glycine (R05835, EC 3.5.1.24). Catalysed by choloylglycine hydrolase: HMPREF9228_0895.
Lactosylceramide <=> Globotriaosylceramide. H2O + Globotriaosylceramide <=> D-Galactose + Lactosylceramide (R05961, EC 3.2.1.22). Catalysed by alpha-galactosidase: HMPREF9228_0308, HMPREF9228_1959.
CDP-diacylglycerol <=> Phosphatidylglycerophosphate. CDP-diacylglycerol + sn-Glycerol 3-phosphate <=> CMP + Phosphatidylglycerophosphate (R01801, EC 2.7.8.5). Catalysed by CDP-diacylglycerol---glycerol-3-phosphate 3-phosphatidyltransferase: pgsA (HMPREF9228_0689).
CDP-diacylglycerol + Phosphatidylglycerol <=> Cardiolipin. Phosphatidylglycerol + CDP-diacylglycerol <=> Cardiolipin + CMP (R02030, EC 2.7.8.41). Catalysed by cardiolipin synthase (CMP-forming): HMPREF9228_0818.
D-Glucose 6-phosphate <=> D-Glucose. ATP + D-Glucose <=> ADP + D-Glucose 6-phosphate (R00299, EC 2.7.1.2). Catalysed by glucokinase: HMPREF9228_0172, HMPREF9228_0620, HMPREF9228_1538.
D-Glucose 6-phosphate <=> D-Fructose 6-phosphate (R00771, EC 5.3.1.9). Catalysed by glucose-6-phosphate isomerase: pgi.
Lactosylceramide <=> Glucosylceramide. Lactosylceramide + H2O <=> Glucosylceramide + D-Galactose (R03355, EC 3.2.1.23). Catalysed by beta-galactosidase: HMPREF9228_0010, HMPREF9228_1601.
Cys-Gly <=> Glycine + L-Cysteine. Cys-Gly + H2O <=> L-Cysteine + Glycine (R00899, EC 3.4.11.2). Catalysed by aminopeptidase N: pepN (HMPREF9228_1386).
R-S-Cysteinylglycine <=> S-Substituted L-cysteine. R-S-Cysteinylglycine + H2O <=> S-Substituted L-cysteine + Glycine (R04951, EC 3.4.11.2). Catalysed by aminopeptidase N: pepN.
ITP <=> IMP. ITP + H2O <=> IMP + Diphosphate (R00720, EC 3.6.1.66). Catalysed by XTP/dITP diphosphohydrolase: HMPREF9228_0416.
Ethanol <=> Acetaldehyde. Ethanol + NAD+ <=> Acetaldehyde + NADH + H+ (R00754, EC 1.1.1.1). Catalysed by acetaldehyde dehydrogenase / alcohol dehydrogenase: HMPREF9228_1699.
D-Ribose <=> D-Ribose 5-phosphate. ATP + D-Ribose <=> ADP + D-Ribose 5-phosphate (R01051, EC 2.7.1.15). Catalysed by ribokinase: HMPREF9228_0708, HMPREF9228_1454, HMPREF9228_1463, HMPREF9228_1473.
ADP-ribose <=> D-Ribose 5-phosphate. ADP-ribose + H2O <=> AMP + D-Ribose 5-phosphate (R01054, EC 3.6.1.13, 3.6.1.-). Catalysed by ADP-ribose diphosphatase: HMPREF9228_1100.
Butanal <=> Butanoyl-CoA. Butanal + CoA + NAD+ <=> Butanoyl-CoA + NADH + H+ (R01172, EC 1.2.1.10). Catalysed by acetaldehyde dehydrogenase / alcohol dehydrogenase: HMPREF9228_1699.
O-Acetyl-L-homoserine <=> L-Homocysteine. O-Acetyl-L-homoserine + Hydrogen sulfide <=> L-Homocysteine + Acetate (R01287, EC 2.5.1.49). Catalysed by O-acetylhomoserine (thiol)-lyase: HMPREF9228_1042.
2-Dehydro-3-deoxy-D-xylonate <=> Pyruvate. 2-Dehydro-3-deoxy-D-xylonate <=> Pyruvate + Glycolaldehyde (R01782, EC 4.1.2.28). Catalysed by 2-dehydro-3-deoxy-D-pentonate aldolase: HMPREF9228_0579, HMPREF9228_1819.
Pyridoxal <=> Pyridoxine. Pyridoxine + NADP+ <=> Pyridoxal + NADPH + H+ (R01708, EC 1.1.1.65). Catalysed by pyridoxine 4-dehydrogenase: HMPREF9228_1136.
O-Acetyl-L-homoserine <=> L-Homoserine. Acetyl-CoA + L-Homoserine <=> CoA + O-Acetyl-L-homoserine (R01776, EC 2.3.1.31). Catalysed by homoserine O-succinyltransferase/O-acetyltransferase: metA.
O-Acetyl-L-homoserine <=> L-Homocysteine. O-Acetyl-L-homoserine + Thiosulfate + Thioredoxin + H+ <=> L-Homocysteine + Sulfite + Thioredoxin disulfide + Acetate (R02026). Catalysed by cystathionine gamma-synthase: HMPREF9228_1357; O-acetylhomoserine (thiol)-lyase: HMPREF9228_1042.
Imidazole-4-acetaldehyde <=> Imidazole-4-acetate. Imidazole-4-acetaldehyde + NAD+ + H2O <=> Imidazole-4-acetate + NADH + H+ (R04065, EC 1.2.1.3). Catalysed by aldehyde dehydrogenase (NAD+): HMPREF9228_1307.
Propane-1,2-diol <=> (S)-Lactaldehyde. Propane-1,2-diol + NAD+ <=> (S)-Lactaldehyde + NADH + H+ (R02257, EC 1.1.1.77). Catalysed by lactaldehyde reductase: fucO.
Nicotinamide D-ribonucleotide <=> NAD+. NAD+ + H2O <=> AMP + Nicotinamide D-ribonucleotide (R00103, EC 3.6.1.22). Catalysed by NAD+ diphosphatase: HMPREF9228_1417.
Nicotinamide D-ribonucleotide <=> NAD+. ATP + Nicotinamide D-ribonucleotide <=> Diphosphate + NAD+ (R00137, EC 2.7.7.18). Catalysed by nicotinate-nucleotide adenylyltransferase: nadD.
Nicotinamide D-ribonucleotide <=> Nicotinate D-ribonucleotide. Nicotinamide D-ribonucleotide + H2O <=> Nicotinate D-ribonucleotide + Ammonia (R02322, EC 3.5.1.42). Catalysed by nicotinamide-nucleotide amidase: HMPREF9228_0690.
Deoxycytidine <=> Deoxyuridine. Deoxycytidine + H2O <=> Deoxyuridine + Ammonia (R02485, EC 3.5.4.5). Catalysed by cytidine deaminase: HMPREF9228_0973.
(R)-S-Lactoylglutathione <=> Methylglyoxal. (R)-S-Lactoylglutathione <=> Glutathione + Methylglyoxal (R02530, EC 4.4.1.5). Catalysed by lactoylglutathione lyase: HMPREF9228_1704.
beta-D-Fructose 6-phosphate <=> alpha-D-Glucose 6-phosphate. alpha-D-Glucose 6-phosphate <=> beta-D-Fructose 6-phosphate (R02740, EC 5.3.1.9). Catalysed by glucose-6-phosphate isomerase: pgi.
2-Deoxy-D-ribose 5-phosphate <=> Deoxyribose. 2-Deoxy-D-ribose 5-phosphate + ADP <=> Deoxyribose + ATP (R02750, EC 2.7.1.15). Catalysed by ribokinase: HMPREF9228_0708, HMPREF9228_1454, HMPREF9228_1463, HMPREF9228_1473.
3-Oxoacyl-[acyl-carrier protein] <=> (3R)-3-Hydroxyacyl-[acyl-carrier protein]. (3R)-3-Hydroxyacyl-[acyl-carrier protein] + NADP+ <=> 3-Oxoacyl-[acyl-carrier protein] + NADPH + H+ (R02767, EC 1.1.1.100). Catalysed by 3-oxoacyl-[acyl-carrier protein] reductase: HMPREF9228_0132.
UDP-N-acetylmuramoyl-L-alanine <=> UDP-N-acetylmuramoyl-L-alanyl-D-glutamate. ATP + UDP-N-acetylmuramoyl-L-alanine + D-Glutamate <=> ADP + Orthophosphate + UDP-N-acetylmuramoyl-L-alanyl-D-glutamate (R02783, EC 6.3.2.9). Catalysed by UDP-N-acetylmuramoylalanine--D-glutamate ligase: murD (HMPREF9228_0610).
UDP-N-acetylmuramoyl-L-alanyl-gamma-D-glutamyl-L-lysine <=> UDPMurNAc(oyl-L-Ala-D-gamma-Glu-L-Lys-D-Ala-D-Ala). ATP + UDP-N-acetylmuramoyl-L-alanyl-gamma-D-glutamyl-L-lysine + D-Alanyl-D-alanine <=> ADP + Orthophosphate + UDPMurNAc(oyl-L-Ala-D-gamma-Glu-L-Lys-D-Ala-D-Ala) (R04573, EC 6.3.2.10). Catalysed by UDP-N-acetylmuramoyl-tripeptide--D-alanyl-D-alanine ligase: murF.
UDPMurNAc(oyl-L-Ala-D-gamma-Glu-L-Lys-D-Ala-D-Ala) <=> MurAc(oyl-L-Ala-D-gamma-Glu-L-Lys-D-Ala-D-Ala)-diphospho-undecaprenol. UDPMurNAc(oyl-L-Ala-D-gamma-Glu-L-Lys-D-Ala-D-Ala) + di-trans,poly-cis-Undecaprenyl phosphate <=> UMP + MurAc(oyl-L-Ala-D-gamma-Glu-L-Lys-D-Ala-D-Ala)-diphospho-undecaprenol (R05629, EC 2.7.8.13). Catalysed by phospho-N-acetylmuramoyl-pentapeptide-transferase: mraY.
MurAc(oyl-L-Ala-D-gamma-Glu-L-Lys-D-Ala-D-Ala)-diphospho-undecaprenol <=> Undecaprenyl-diphospho-N-acetylmuramoyl-(N-acetylglucosamine)-L-alanyl-gamma-D-glutamyl-L-lysyl-D-alanyl-D-alanine. MurAc(oyl-L-Ala-D-gamma-Glu-L-Lys-D-Ala-D-Ala)-diphospho-undecaprenol + UDP-N-acetyl-alpha-D-glucosamine <=> Undecaprenyl-diphospho-N-acetylmuramoyl-(N-acetylglucosamine)-L-alanyl-gamma-D-glutamyl-L-lysyl-D-alanyl-D-alanine + UDP (R05662, EC 2.4.1.227). Catalysed by UDP-N-acetylglucosamine--N-acetylmuramyl-(pentapeptide) pyrophosphoryl-undecaprenol N-acetylglucosamine transferase: HMPREF9228_0612.
Undecaprenyl-diphospho-N-acetylmuramoyl-(N-acetylglucosamine)-L-alanyl-gamma-D-glutamyl-L-lysyl-D-alanyl-D-alanine <=> Undecaprenyl-diphospho-N-acetylmuramoyl-(N-acetylglucosamine)-L-alanyl-D-isoglutaminyl-L-lysyl-D-alanyl-D-alanine. ATP + Undecaprenyl-diphospho-N-acetylmuramoyl-(N-acetylglucosamine)-L-alanyl-gamma-D-glutamyl-L-lysyl-D-alanyl-D-alanine + Ammonia <=> ADP + Orthophosphate + Undecaprenyl-diphospho-N-acetylmuramoyl-(N-acetylglucosamine)-L-alanyl-D-isoglutaminyl-L-lysyl-D-alanyl-D-alanine (R05030, EC 6.3.5.13). Catalysed by lipid II isoglutaminyl synthase (glutamine-hydrolysing): HMPREF9228_0262; lipid II isoglutaminyl synthase (glutamine-hydrolysing): HMPREF9228_0261.
XTP <=> Xanthosine 5'-phosphate. XTP + H2O <=> Xanthosine 5'-phosphate + Diphosphate (R02720, EC 3.6.1.66). Catalysed by XTP/dITP diphosphohydrolase: HMPREF9228_0416.
Pantetheine <=> Pantetheine 4'-phosphate. ATP + Pantetheine <=> ADP + Pantetheine 4'-phosphate (R02971, EC 2.7.1.33). Catalysed by type III pantothenate kinase: HMPREF9228_1364.
3-Mercaptolactate <=> Mercaptopyruvate. 3-Mercaptolactate + NAD+ <=> Mercaptopyruvate + NADH + H+ (R03104, EC 1.1.1.27). Catalysed by L-lactate dehydrogenase: HMPREF9228_0596, HMPREF9228_0865.
UDP-N-acetylmuramoyl-L-alanine <=> UDP-N-acetylmuramate. ATP + UDP-N-acetylmuramate + L-Alanine <=> ADP + Orthophosphate + UDP-N-acetylmuramoyl-L-alanine (R03193, EC 6.3.2.8). Catalysed by UDP-N-acetylmuramate--alanine ligase: murC (HMPREF9228_0613).
O-Acetyl-L-homoserine <=> L-Cystathionine. O-Acetyl-L-homoserine + L-Cysteine <=> L-Cystathionine + Acetate (R03217, EC 2.5.1.48). Catalysed by cystathionine gamma-synthase: HMPREF9228_1357.
4-Trimethylammoniobutanal <=> 4-Trimethylammoniobutanoate. 4-Trimethylammoniobutanal + NAD+ + H2O <=> 4-Trimethylammoniobutanoate + NADH + H+ (R03283, EC 1.2.1.3). Catalysed by aldehyde dehydrogenase (NAD+): HMPREF9228_1307.
Carbamate <=> Carbamoyl phosphate. ATP + Carbamate <=> ADP + Carbamoyl phosphate (R01395, EC 6.3.5.5). Catalysed by carbamoyl-phosphate synthase large subunit: carB; carbamoyl-phosphate synthase small subunit: carA.
D-Allulose 6-phosphate <=> D-Fructose 6-phosphate (R09031, EC 5.1.3.-). Catalysed by D-allulose-6-phosphate 3-epimerase: HMPREF9228_0487.
L-Selenocysteine <=> L-Alanine + Hydrogen selenide. L-Selenocysteine + Reduced acceptor <=> Hydrogen selenide + L-Alanine + Acceptor (R03599, EC 4.4.1.16). Catalysed by cysteine desulfurase / selenocysteine lyase: sufS (HMPREF9228_0952).
2-Dehydro-3-deoxy-L-fuconate <=> L-Fuconate. L-Fuconate <=> 2-Dehydro-3-deoxy-L-fuconate + H2O (R03688, EC 4.2.1.68). Catalysed by L-fuconate dehydratase: HMPREF9228_0576, HMPREF9228_1823.
Glutaminyl-tRNA <=> L-Glutamyl-tRNA(Gln). Glutaminyl-tRNA + L-Glutamate + Orthophosphate + ADP <=> L-Glutamyl-tRNA(Gln) + L-Glutamine + ATP + H2O (R03905, EC 6.3.5.7). Catalysed by aspartyl-tRNA(Asn)/glutamyl-tRNA(Gln) amidotransferase subunit A: gatA (HMPREF9228_0295); aspartyl-tRNA(Asn)/glutamyl-tRNA(Gln) amidotransferase subunit B: gatB (HMPREF9228_0296); aspartyl-tRNA(Asn)/glutamyl-tRNA(Gln) amidotransferase subunit C: gatC (HMPREF9228_0294).
alpha-D-Galactosyl-(1->4)-beta-D-galactosyl-(1->4)-beta-D-glucosyl-(1<->1)-ceramide <=> Lactosylceramide. alpha-D-Galactosyl-(1->4)-beta-D-galactosyl-(1->4)-beta-D-glucosyl-(1<->1)-ceramide + H2O <=> D-Galactose + Lactosylceramide (R03618, EC 3.2.1.22). Catalysed by alpha-galactosidase: HMPREF9228_0308, HMPREF9228_1959.
GM3 <=> Lactosylceramide. Lactosylceramide + N-Acetylneuraminate <=> GM3 + H2O (R03491, EC 3.2.1.18). Catalysed by sialidase-1: HMPREF9228_0182.
5-Hydroxyindoleacetaldehyde <=> 5-Hydroxyindoleacetate. 5-Hydroxyindoleacetaldehyde + NAD+ + H2O <=> 5-Hydroxyindoleacetate + H+ + NADH (R04903, EC 1.2.1.3). Catalysed by aldehyde dehydrogenase (NAD+): HMPREF9228_1307.
L-Selenocysteine <=> L-Selenocystathionine. O-Phosphorylhomoserine + L-Selenocysteine <=> L-Selenocystathionine + Orthophosphate (R04944, EC 2.5.1.48). Catalysed by cystathionine gamma-synthase: HMPREF9228_1357.
L-Selenocystathionine <=> Selenohomocysteine. L-Selenocystathionine + H2O <=> Selenohomocysteine + Ammonia + Pyruvate (R04941, EC 4.4.1.13). Catalysed by cysteine-S-conjugate beta-lyase: HMPREF9228_1230; cysteine-S-conjugate beta-lyase: HMPREF9228_1053.
Selenohomocysteine <=> L-Selenomethionine. Selenohomocysteine + 5-Methyltetrahydropteroyltri-L-glutamate <=> L-Selenomethionine + Tetrahydropteroyltri-L-glutamate (R09365, EC 2.1.1.14). Catalysed by 5-methyltetrahydropteroyltriglutamate--homocysteine methyltransferase: metE.
L-Selenomethionine <=> Selenomethionyl-tRNA(Met). ATP + L-Selenomethionine + tRNA(Met) <=> AMP + Diphosphate + Selenomethionyl-tRNA(Met) (R04773, EC 6.1.1.10). Catalysed by methionyl-tRNA synthetase: metG (HMPREF9228_1921).
L-Selenocysteine <=> L-Selenocystathionine. O-Succinyl-L-homoserine + L-Selenocysteine <=> L-Selenocystathionine + Succinate (R04946, EC 2.5.1.48). Catalysed by cystathionine gamma-synthase: HMPREF9228_1357.
trans-3-Chloroacrylic acid <=> trans-3-Chloroallyl aldehyde. trans-3-Chloroallyl aldehyde + H2O <=> trans-3-Chloroacrylic acid + 2 H+ (R05237, EC 1.2.1.3). Catalysed by aldehyde dehydrogenase (NAD+): HMPREF9228_1307.
trans-3-Chloroallyl aldehyde <=> trans-3-Chloro-2-propene-1-ol. trans-3-Chloro-2-propene-1-ol + NAD+ <=> trans-3-Chloroallyl aldehyde + NADH + H+ (R05233, EC 1.1.1.1). Catalysed by acetaldehyde dehydrogenase / alcohol dehydrogenase: HMPREF9228_1699.
cis-3-Chloroacrylic acid <=> cis-3-Chloroallyl aldehyde. cis-3-Chloroallyl aldehyde + H2O <=> cis-3-Chloroacrylic acid + 2 H+ (R05238, EC 1.2.1.3). Catalysed by aldehyde dehydrogenase (NAD+): HMPREF9228_1307.
cis-3-Chloroallyl aldehyde <=> cis-3-Chloro-2-propene-1-ol. cis-3-Chloro-2-propene-1-ol + NAD+ <=> cis-3-Chloroallyl aldehyde + NADH + H+ (R05234, EC 1.1.1.1). Catalysed by acetaldehyde dehydrogenase / alcohol dehydrogenase: HMPREF9228_1699.
Chloroacetic acid <=> Chloroacetaldehyde. Chloroacetaldehyde + NAD+ + H2O <=> Chloroacetic acid + NADH + H+ (R05286, EC 1.2.1.3). Catalysed by aldehyde dehydrogenase (NAD+): HMPREF9228_1307.
Chloroacetic acid <=> Glycolate. Chloroacetic acid + H2O <=> Glycolate + Hydrochloric acid (R05287, EC 3.8.1.2). Catalysed by 2-haloacid dehalogenase: HMPREF9228_0481, HMPREF9228_0883.
L-Allothreonine <=> Glycine. L-Allothreonine <=> Glycine + Acetaldehyde (R06171, EC 4.1.2.48). Catalysed by threonine aldolase: HMPREF9228_1287.
(R)-Lipoate <=> Lipoyl-AMP. ATP + (R)-Lipoate <=> Diphosphate + Lipoyl-AMP (R07770, EC 6.3.1.20). Catalysed by lipoate---protein ligase: HMPREF9228_1412.
Linamarin <=> Acetone cyanohydrin. Linamarin + H2O <=> Acetone cyanohydrin + beta-D-Glucose (R10040, EC 3.2.1.21). Catalysed by beta-glucosidase: HMPREF9228_1477, HMPREF9228_1487, HMPREF9228_1998, HMPREF9228_2002; beta-glucosidase: HMPREF9228_1266, HMPREF9228_1715.
(S)-2-Aminobutanoate <=> 2-Oxobutanoate. (S)-2-Aminobutanoate + 2-Oxoglutarate <=> 2-Oxobutanoate + L-Glutamate (R10991, EC 2.6.1.42). Catalysed by branched-chain amino acid aminotransferase: ilvE.
(S)-2-Aminobutanoate <=> gamma-L-Glutamyl-L-2-aminobutyrate. ATP + L-Glutamate + (S)-2-Aminobutanoate <=> ADP + Orthophosphate + gamma-L-Glutamyl-L-2-aminobutyrate (R10993, EC 6.3.2.2). Catalysed by glutamate---cysteine ligase: HMPREF9228_1489.
(R)-Lipoate <=> Enzyme N6-(lipoyl)lysine. ATP + (R)-Lipoate + [Lipoyl-carrier protein]-L-lysine <=> Protein N6-(lipoyl)lysine + AMP + Diphosphate (R11143, EC 6.3.1.20). Catalysed by lipoate---protein ligase: HMPREF9228_1412.
Isomaltose <=> D-Glucose. Isomaltose + H2O <=> alpha-D-Glucose + D-Glucose (R01718, EC 3.2.1.10). Catalysed by oligo-1,6-glucosidase: HMPREF9228_1339, HMPREF9228_1954.
(R)-Lipoate <=> Lipoylprotein. ATP + (R)-Lipoate + Glycine cleavage system H <=> Lipoylprotein + AMP + Diphosphate (R12433, EC 6.3.1.20). Catalysed by lipoate---protein ligase: HMPREF9228_1412.
Dihydrolipoate <=> Dihydrolipoyl-AMP. ATP + Dihydrolipoate <=> Dihydrolipoyl-AMP + Diphosphate (R12434). Catalysed by lipoate---protein ligase: HMPREF9228_1412.
Daidzin <=> Daidzein. Daidzin + H2O <=> Daidzein + beta-D-Glucose (R13051, EC 3.2.1.21). Catalysed by beta-glucosidase: HMPREF9228_1477, HMPREF9228_1487, HMPREF9228_1998, HMPREF9228_2002; beta-glucosidase: HMPREF9228_1266, HMPREF9228_1715.
beta-L-Fucopyranose <=> L-Fucono-1,5-lactone. beta-L-Fucopyranose + NADP+ <=> L-Fucono-1,5-lactone + NADPH + H+ (R13105, EC 1.1.1.435). Catalysed by L-fucose dehydrogenase: HMPREF9228_0577, HMPREF9228_1822.

## Other genes on the map
atpB (HMPREF9228_0322): ATP synthase F0, A subunit [K02108]
atpF (HMPREF9228_0324): ATP synthase F0, B subunit [K02109]
atpE (HMPREF9228_0323): ATP synthase F0, C subunit [K02110]
atpA (HMPREF9228_0326): ATP synthase F1, alpha subunit [K02111; EC 7.1.2.2, 7.2.2.1]
atpD (HMPREF9228_0328): ATP synthase F1, beta subunit [K02112; EC 7.1.2.2, 7.2.2.1]
atpH (HMPREF9228_0325): ATP synthase F1, delta subunit [K02113]
HMPREF9228_0329: ATP synthase, delta/epsilon subunit, beta-sandwich domain protein [K02114]
atpG (HMPREF9228_0327): ATP synthase F1, gamma subunit [K02115]
nagB (HMPREF9228_0180): glucosamine-6-phosphate deaminase [K02564; EC 3.5.99.6]
nagB (HMPREF9228_0622): glucosamine-6-phosphate deaminase [K02564; EC 3.5.99.6]
nagB (HMPREF9228_1012): glucosamine-6-phosphate deaminase [K02564; EC 3.5.99.6]
HMPREF9228_0606: penicillin-binding protein, transpeptidase domain protein [K03587; EC 3.4.16.4]
HMPREF9228_0067: penicillin-binding protein, transpeptidase domain protein [K05364]
dacB (HMPREF9228_1550): D-alanyl-D-alanine carboxypeptidase/D-alanyl-D-alanine-endopeptidase [K07259; EC 3.4.16.4, 3.4.21.-]
HMPREF9228_0733: N-acylglucosamine 2-epimerase [K18479; EC 5.3.1.31]
HMPREF9228_1257: N-acylglucosamine 2-epimerase [K18479; EC 5.3.1.31]

This pathway is Metabolic pathways - Bifidobacterium breve ACS-071-V-Sch8b.
KEGG pathway bbv01100

## Modules complete in this genome
Valine/isoleucine biosynthesis, pyruvate => valine / 2-oxobutanoate => isoleucine (M00019)
Serine biosynthesis, glycerate-3P => serine (M00020)
Ornithine biosynthesis, glutamate => ornithine (M00028)
De novo purine biosynthesis, PRPP + glutamine => IMP (M00048)
De novo pyrimidine biosynthesis, glutamine (+ PRPP) => UMP (M00051)
beta-Oxidation, acyl-CoA synthesis (M00086)
Citrate cycle, first carbon oxidation, oxaloacetate => 2-oxoglutarate (M00010)
Glycolysis, core module involving three-carbon compounds (M00002)
Pentose phosphate pathway (Pentose phosphate cycle) (M00004)
PRPP biosynthesis, ribose-5P => PRPP (M00005)
Pentose phosphate pathway, oxidative phase, glucose-6P => ribulose-5P (M00006)
NAD biosynthesis, aspartate => quinolinate => NAD (M00115)
Pentose phosphate pathway, non-oxidative phase, fructose-6P => ribose-5P (M00007)
Proline biosynthesis, glutamate => proline (M00015)
UDP-Glc biosynthesis, Glc => UDP-Glc (M00549)
Galactose degradation, Leloir pathway, galactose => alpha-D-glucose-1P (M00632)
UDP-Gal biosynthesis, Gal => UDP-Gal (M00554)
Isoleucine biosynthesis, threonine => 2-oxobutanoate => isoleucine (M00570)
F-type ATPase, prokaryotes and chloroplasts (M00157)
Phosphate acetyltransferase-acetate kinase pathway, acetyl-CoA => acetate (M00579)
Leucine biosynthesis, 2-oxoisovalerate => 2-oxoisocaproate (M00432)
Fatty acid biosynthesis, elongation (M00083)
Arginine biosynthesis, ornithine => arginine (M00844)
Glycogen degradation, glycogen => glucose-6P (M00855)
dTDP-L-Rha biosynthesis, Glc-1P => dTDP-L-Rha (M00793)
UDP-GlcNAc biosynthesis, prokaryotes, Fru-6P => UDP-GlcNAc (M00909)
Pyridoxal phosphate biosynthesis, R5P + glyceraldehyde-3P + glutamine => pyridoxal-P (M00916)
UDP-MurNAc biosynthesis, Fru-6P => UDP-MurNAc (M00995)
UDP-Galf biosynthesis, UDP-Glc => UDP-Galf (M01004)
